SRR9275519.asm1 (Gibbons-Lab/2021_microbiome_course_data): Reactions with no subsystem
Organism: an organism or community that the file does not name
41 reactions and 25 genes.

1. Aryl alcohol dehydrogenase
   Nicotinamide adenine dinucleotide - reduced + Phenylacetaldehyde <-> Nicotinamide adenine dinucleotide + Phenylethyl alcohol  (cytosol)
   Genes: k141_45_215

2. Phosphoribosylaminoimidazole carboxylase
   5-amino-1-(5-phospho-D-ribosyl)imidazole + ATP + CO2 + H2O -> 5-Carboxyamino-1-(5-phospho-D-ribosyl)imidazole + ADP + 2 H+ + Phosphate  (cytosol)
   Genes: k141_45_14

3. Phosphoribosylaminoimidazole carboxymutase
   5-Carboxyamino-1-(5-phospho-D-ribosyl)imidazole -> 5-amino-1-(5-phospho-D-ribosyl)imidazole-4-carboxylate  (cytosol)
   Genes: k141_45_15

4. Alcohol dehydrogenase  forward rxn  ethanol   acetaldehyde
   Ethanol + Pyrroloquinoline-quinone -> Acetaldehyde + Reduced pyrroloquinoline-quinone  (periplasm)

5. Anthranilate synthase (NH3)
   Chorismate + Ammonia -> Anthranilate + H2O + Pyruvate  (cytosol)
   Genes: k141_25_139 and k141_46_23

6. Pyruvate acetaldehydetransferase (decarboxylating)
   2 H+ + Pyruvate + Thiamine diphosphate -> 2-(alpha-Hydroxyethyl)thiamine diphosphate + CO2  (cytosol)
   Genes: k141_45_308 and k141_45_309

7. 2-aceto-2-hydroxybutanoate synthase
   2-(alpha-Hydroxyethyl)thiamine diphosphate + 2-Oxobutanoate -> (S)-2-Aceto-2-hydroxybutanoate + H+ + Thiamine diphosphate  (cytosol)
   Genes: k141_45_308 and k141_45_309

8. PDC
   2-(alpha-Hydroxyethyl)thiamine diphosphate <-> Acetaldehyde + Thiamine diphosphate  (cytosol)

9. Biomass reaction
   0.000223 10-Formyltetrahydrofolate + 0.513689 L-Alanine + 0.000223 S-Adenosyl-L-methionine + 0.295792 L-Arginine + 0.241055 L-Asparagine + 0.241055 L-Aspartate + 54.1248 ATP + 0.005205 Calcium + 0.005205 Chloride + 0.000576 Coenzyme A + 0.0001 Co2+ + 0.133508 CTP + 0.000709 Copper + 0.09158 L-Cysteine + 0.026166 DATP + 0.027017 DCTP + 0.027017 DGTP + 0.026166 DTTP + 0.000223 Flavin adenine dinucleotide oxidized + 0.006715 Fe2+ + 0.007808 Iron (Fe3+) + 0.26316 L-Glutamine + 0.26316 L-Glutamate + 0.612638 Glycine + 0.215096 GTP + 48.6015 H2O + 0.094738 L-Histidine + 0.290529 L-Isoleucine + 0.195193 Potassium + 0.450531 L-Leucine + 0.343161 L-Lysine + 0.153686 L-Methionine + 0.008675 Magnesium + 0.000223 5,10-Methylenetetrahydrofolate + 0.000691 Manganese + 0.0001 Menaquinol 8 + 0.001831 Nicotinamide adenine dinucleotide + 0.000447 Nicotinamide adenine dinucleotide phosphate + 0.185265 L-Phenylalanine + 0.221055 L-Proline + 0.000223 Pyridoxal 5'-phosphate + 0.000223 Riboflavin C17H20N4O6 + 0.215792 L-Serine + 0.004338 Sulfate + 0.000223 5,6,7,8-Tetrahydrofolate + 0.000223 Thiamine diphosphate + 0.253687 L-Threonine + 0.056843 L-Tryptophan + 0.137896 L-Tyrosine + 0.1 Undecaprenyl-diphospho-N-acetylmuramoyl-(N-acetylglucosamine)-L-ala-D-glu-meso-2,6-diaminopimeloyl-D-ala-D-ala + 0.144104 UTP + 0.423162 L-Valine + 0.000341 Zinc -> 53.95 ADP + 53.95 H+ + 53.9457 Phosphate + 0.773903 Diphosphate  (cytosol)

10. Acetolactate synthase
   2-(alpha-Hydroxyethyl)thiamine diphosphate + Pyruvate -> (S)-2-Acetolactate + H+ + Thiamine diphosphate  (cytosol)
   Genes: k141_45_308 and k141_45_309

11. L-asparaginase
   L-Asparagine + H2O -> L-Aspartate + H+ + Ammonia  (cytosol)
   Genes: k141_23_4

12. Cytosine deaminase
   Cytosine + H2O -> Ammonia + Uracil  (cytosol)

13. CTP synthase (NH3)
   ATP + Ammonia + UTP -> ADP + CTP + H+ + Phosphate  (cytosol)
   Genes: k141_46_105

14. Cysteine lyase (nadph)
   L-Cysteine + H+ + Nicotinamide adenine dinucleotide phosphate - reduced -> L-Alanine + Hydrogen sulfide + Nicotinamide adenine dinucleotide phosphate  (cytosol)
   Genes: k141_46_101

15. Diaminohydroxyphosphoribosylaminopyrimidine deaminase
   2 5 Diamino 6 hydroxy 4 5 phosphoribosylamino pyrimidine + H2O -> 5-Amino-6-(5'-phosphoribosylamino)uracil + Ammonia  (cytosol)
   Genes: k141_45_122

16. FGFT
   N2-Formyl-N1-(5-phospho-D-ribosyl)glycinamide + 2 H+ + 5,6,7,8-Tetrahydrofolate -> N1-(5-Phospho-D-ribosyl)glycinamide + H2O + 5,10-Methenyltetrahydrofolate  (cytosol)
   Genes: k141_45_4

17. Flavodoxin reductase (NADPH), EC 1.19.1.1
   Flavodoxin (oxidized) - obsolete + H+ + Nicotinamide adenine dinucleotide phosphate - reduced -> Flavodoxin (reduced) - obsolete + Nicotinamide adenine dinucleotide phosphate  (cytosol)

18. Glutamine synthetase
   ATP + L-Glutamate + Ammonia -> ADP + L-Glutamine + Phosphate  (cytosol)
   Genes: k141_31_219

19. Glutamyl tRNA synthetase
   ATP + L-Glutamate + TRNA (Glu) -> AMP + L-Glutamyl-tRNA(Glu) + Diphosphate  (cytosol)
   Genes: k141_45_353

20. Glycine oxidase
   Glycine + H2O + O2 -> Glyoxylate + Hydrogen peroxide + H+ + Ammonia  (cytosol)
   Genes: k141_25_63

21. Carboxylic acid dissociation
   H+ + Bicarbonate <-> Carbonic acid  (cytosol)
   Genes: none (spontaneous)

22. Histidinol dehydrogenase
   L-Histidinol + Nicotinamide adenine dinucleotide -> 2 H+ + L-Histidinal + Nicotinamide adenine dinucleotide - reduced  (cytosol)
   Genes: k141_26_71

23. Histidinal dehydrogenase
   H2O + L-Histidinal + Nicotinamide adenine dinucleotide -> H+ + L-Histidine + Nicotinamide adenine dinucleotide - reduced  (cytosol)
   Genes: k141_26_71

24. 2C-methyl-D-erythritol 2,4 cyclodiphosphate dehydratase (FRDX)
   2-C-methyl-D-erythritol 2,4-cyclodiphosphate + 2 Reduced ferredoxin + H+ -> 2 Oxidized ferredoxin + 1-hydroxy-2-methyl-2-(E)-butenyl 4-diphosphate + H2O  (cytosol)
   Genes: k141_26_17

25. Metb1 (rev)
   O Acetyl L homoserine + L-Cysteine <-> Acetate + L-Cystathionine + H+  (cytosol)
   Genes: k141_45_23

26. Phosphonate hydrogenase (periplasm)
   H2O + Phosphonate -> Hydrogen + Phosphate  (periplasm)
   Genes: k141_42_39

27. Prenyl transferase
   Farnesyl diphosphate + 4 Isopentenyl diphosphate -> All-trans-Heptaprenyl diphosphate + 4 Diphosphate  (cytosol)
   Genes: k141_26_194

28. L-threonine deaminase
   L-Threonine -> 2-Oxobutanoate + H+ + Ammonia  (cytosol)
   Genes: k141_38_3

29. Tryptophan synthase
   C'-(3-Indolyl)-glycerol 3-phosphate -> Glyceraldehyde 3-phosphate + Indole  (cytosol)
   Genes: k141_46_21 and k141_46_22

30. Tryptophan synthase
   Indole + L-Serine <-> H2O + L-Tryptophan  (cytosol)
   Genes: k141_46_21 and k141_46_22

31. Aromatic amino acid aminotransferase phenylalanine
   Indolepyruvate + L-Phenylalanine <-> Phenylpyruvate + L-Tryptophan  (cytosol)
   Genes: k141_45_284

32. Aromatic amino acid aminotransferase phenylalanine
   4-Methyl-2-oxopentanoate + L-Phenylalanine <-> L-Leucine + Phenylpyruvate  (cytosol)
   Genes: k141_45_284

33. Aromatic amino acid aminotransferase tryptophan
   4-Methyl-2-oxopentanoate + L-Tryptophan <-> Indolepyruvate + L-Leucine  (cytosol)
   Genes: k141_45_284

34. Aromatic amino acid aminotransferase tryptophan
   (S)-3-Methyl-2-oxopentanoate + L-Tryptophan <-> L-Isoleucine + Indolepyruvate  (cytosol)
   Genes: k141_45_284

35. Aromatic amino acid aminotransferase phenylalanine
   (S)-3-Methyl-2-oxopentanoate + L-Phenylalanine <-> L-Isoleucine + Phenylpyruvate  (cytosol)
   Genes: k141_45_284

36. Aromatic amino acid aminotransferase tyrosine
   (S)-3-Methyl-2-oxopentanoate + L-Tyrosine <-> 3-(4-Hydroxyphenyl)pyruvate + L-Isoleucine  (cytosol)
   Genes: k141_45_284

37. Aromatic amino acid aminotransferase tyrosine
   4-Methyl-2-oxopentanoate + L-Tyrosine <-> 3-(4-Hydroxyphenyl)pyruvate + L-Leucine  (cytosol)
   Genes: k141_45_284

38. Aromatic amino acid aminotransferase tyrosine
   Phenylpyruvate + L-Tyrosine <-> 3-(4-Hydroxyphenyl)pyruvate + L-Phenylalanine  (cytosol)
   Genes: k141_45_284

39. Aromatic amino acid aminotransferase tyrosine
   Indolepyruvate + L-Tyrosine <-> 3-(4-Hydroxyphenyl)pyruvate + L-Tryptophan  (cytosol)
   Genes: k141_45_284

40. L-phenylalanine oxidoreductase (decarboxylating)
   O2 + L-Phenylalanine -> CO2 + H2O + 2 Phenylacetamide  (cytosol)

41. Amidase
   H2O + 2 Phenylacetamide -> H+ + Ammonia + Phenylacetic acid  (cytosol)
   Genes: k141_39_47

Genes: k141_45_215, k141_45_308, k141_45_309, k141_45_14, k141_45_15, k141_39_47, k141_25_139, k141_46_23, k141_23_4, k141_46_105, k141_46_101, k141_45_122, k141_45_4, k141_31_219, k141_45_353, k141_25_63, k141_26_71, k141_26_17, k141_45_23, k141_42_39, k141_26_194, k141_38_3, k141_46_21, k141_46_22, k141_45_284